Mismatch repair - Klebsiella pneumoniae subsp. pneumoniae ATCC 43816 KPPR1
KEGG pathway kpt03430
Organism: Klebsiella pneumoniae subsp. pneumoniae ATCC 43816 KPPR1 (Prokaryotes > Bacteria > Enterobacteria > Klebsiella)
Derived from the reference map by orthology, which does not show that the pathway is active here.
Class: Genetic Information Processing > Replication and repair

DNA mismatch repair (MMR) is a highly conserved biological pathway that plays a key role in maintaining genomic stability. MMR corrects DNA mismatches generated during DNA replication, thereby preventing mutations from becoming permanent in dividing cells. MMR also suppresses homologous recombination and was recently shown to play a role in DNA damage signaling. Defects in MMR are associated with genome-wide instability, predisposition to certain types of cancer including HNPCC, resistance to certain chemotherapeutic agents, and abnormalities in meiosis and sterility in mammalian systems. The Escherichia coli MMR pathway has been extensively studied and is well characterized. In E. coli, the mismatch-activated MutS-MutL-ATP complex licenses MutH to incise the nearest unmethylated GATC sequence. UvrD and an exonuclease generate a gap. This gap is filled by pol III and DNA ligase. The GATC sites are then methylated by Dam. Several human MMR proteins have been identified based on their homology to E. coli MMR proteins. These include human homologs of MutS and MutL. Although E. coli MutS and MutL proteins are homodimers, human MutS and MutL homologs are heterodimers. The role of hemimethylated dGATC sites as a signal for strand discrimination is not conserved from E. coli to human. Human MMR is presumed to be nick-directed in vivo, and is thought to discriminate daughter and template strands using a strand-specific nick.

Genes:
  mutS (VK055_4422): DNA mismatch repair protein MutS [K03555]
  mutL (VK055_2896): mutL [K03572]
  mutH (VK055_4284): DNA mismatch repair endonuclease MutH [K03573]
  uvrD (VK055_3163): DNA helicase II [K03657; EC 5.6.2.4]
  VK055_5051: exonuclease I, 3' --5' specific deoxyribophosphodiesterase [K01141; EC 3.1.11.1]
  xseA (VK055_4663): exodeoxyribonuclease VII, large subunit [K03601; EC 3.1.11.6]
  xseB (VK055_2180): exodeoxyribonuclease VII, small subunit [K03602; EC 3.1.11.6]
  VK055_0088: exonuclease family protein [K10857; EC 3.1.11.-]
  recJ (VK055_4162): single-stranded-DNA-specific exonuclease RecJ [K07462; EC 3.1.-.-]
  ssb (VK055_3025): ssDNA-binding protein [K03111]
  VK055_2368: DNA polymerase III, &alpha subunit [K02337; EC 2.7.7.7]
  dnaN (VK055_3360): DNA polymerase III, beta subunit [K02338; EC 2.7.7.7]
  dnaX (VK055_2097): DNA polymerase III, subunit gamma and tau [K02343; EC 2.7.7.7]
  holA (VK055_1860): DNA polymerase III, delta subunit [K02340; EC 2.7.7.7]
  holB (VK055_1368): DNA polymerase III, delta' subunit [K02341; EC 2.7.7.7]
  dnaQ (VK055_2336): DNA polymerase III, epsilon subunit [K02342; EC 2.7.7.7]
  holE (VK055_0089): DNA polymerase III, &theta subunit [K02345; EC 2.7.7.7]
  VK055_2795: DNA polymerase III chi subunit, HolC family protein [K02339; EC 2.7.7.7]
  holD (VK055_2603): DNA polymerase III, psi subunit [K02344; EC 2.7.7.7]
  ligB (VK055_3473): DNA ligase [K01972; EC 6.5.1.2]
  ligA (VK055_4754): DNA ligase, NAD-dependent [K01972; EC 6.5.1.2]
  dam (VK055_1639): DNA adenine methylase family protein [K06223; EC 2.1.1.72]
  dam3 (VK055_3712): DNA adenine methylase [K06223; EC 2.1.1.72]
  dam2 (VK055_5159): DNA adenine methylase family protein [K06223; EC 2.1.1.72]
